One subsystem of AGORA2 Streptococcus pneumoniae R6, a genome-scale metabolic model of Streptococcus pneumoniae R6, version 2.01: 14 reactions and 8 genes.

- 5-Deoxyadenosine + H2O => 5-deoxyribose + Adenine in the cytosol. 5-deoxyadenosine nuclosidase, no gene assigned.
- S-Adenosyl-L-methionine + H+ => S-Adenosylmethioninamine + CO2 in the cytosol. Adenosylmethionine Decarboxylase (EC 4.1.1.50), no gene assigned.
- L-arginine + H2O => L-citrulline + Ammonium in the cytosol. Arginine deiminase (EC 3.5.3.6), no gene assigned.
- L-arginine + H+ => agmatinium(2+) + CO2 in the cytosol. arginine decarboxylase (EC 4.1.1.19), encoded by spr0816.
- agmatinium(2+) + H2O => N-Carbamoylputrescine + Ammonium in the cytosol. Agmantine deiminase (EC 3.5.3.12), encoded by spr0822.
- H2O + 2 H+ + N-Carbamoylputrescine => CO2 + Ammonium + Putrescine in the cytosol. N-Carbamoylputrescine amidase (EC 3.5.1.53), no gene assigned.
- ATP + CO2 + Ammonium <=> ADP + Carbamoyl phosphate + 2 H+ in the cytosol. Carbamate kinase (EC 2.7.2.2), encoded by spr1958.
- 2-Oxoglutarate + erythro-4-hydroxy-L-glutamate(1-) => 4-hydroxy-2-oxoglutarate(2-) + L-glutamate in the cytosol. L-Erythro-4-Hydroxyglutamate:2-Oxoglutarate Aminotransferase (EC 2.6.1.1), encoded by spr1399.
- 4-hydroxy-2-oxoglutarate(2-) <=> glyoxylate + Pyruvate in the cytosol. 2-dehydro-3-deoxy-phosphogluconate aldolase (EC 4.1.2.14), encoded by spr0287 and spr0287.
- ATP + L-glutamate => ADP + L-Glutamate 5-phosphate in the cytosol. glutamate 5-kinase (EC 2.7.2.11), encoded by 171101.6.921.peg.
- 5-Methylthioadenosine + H2O => 5-Methylthio-D-ribose + Adenine in the cytosol. methylthioadenosine nucleosidase (EC 3.2.2.16), encoded by spr0894 and spr0894.
- 2-Oxoglutarate + Ornithine => L-Glutamate 5-semialdehyde + L-glutamate in the cytosol. ornithine transaminase (EC 2.6.1.13), no gene assigned.
- NADP+ + L-proline <=> 1-Pyrroline-5-carboxylate + 2 H+ + NADPH in the cytosol. L-ProlineNADP+ 5-oxidoreductase (EC 1.5.1.2), encoded by spr0834.
- NAD+ + L-proline => 1-Pyrroline-5-carboxylate + 2 H+ + NADH in the cytosol. L-ProlineNAD+ 5-Oxidoreductase (EC 1.5.1.2, 1.5.99.8), encoded by spr0834.

Subsystem: Arginine and proline metabolism